One subsystem of 1293598.4 (emmamglass/ProbioticsAndWomensHealth), a genome-scale metabolic model of Lacticaseibacillus saniviri JCM 17471 = DSM 24301: 5 reactions and 7 genes.
The model file names no subsystems; reactions are grouped by the subsystem or pathway that their identifiers have in BiGG, VMH, KEGG or MetaCyc, so a group may be only a fragment of its pathway.
Identifiers like pce:PECL_1643 are KEGG genes, often of other species, which seem to stand in for this genome's matching genes.

reaction | equation | compartment | EC | gene rule | PMID
Glutathione Reductase (Nadph) | Oxidized glutathione + NADPH + H+ <=> NADP + 2 GSH | cytosol | 1.6.4.2, 1.8.1.7 | pce:PECL_1643 or lrl:LC705_02619 or efa:EF3270 or lbk:LVISKB_2037 | -
S-adenosylmethioninamine:cadaverine 3-aminopropyltransferase | Cadaverine + S-Adenosylmethioninamine <=> Aminopropylcadaverine + H+ + 5-Methylthioadenosine | cytosol | 2.5.1.16 | dat:HRM2_06250 | -
Cytosol Aminopeptidase | R-S-Cysteinylglycine + H2O <=> R-S-Alanine + Glycine | cytosol | 3.4.11.1, 3.4.11.2, 3.4.11.23 | lrh:LGG_00554 | -
L-cysteinylglycine dipeptidase | Cys-Gly + H2O <=> Glycine + L-Cysteine | cytosol | 3.4.11.1, 3.4.11.2, 3.4.11.23 | lrh:LGG_00554 | -
Gamma-Glutamylcysteine Synthetase | ATP + L-Glutamate + L-Cysteine => gamma-Glutamylcysteine + ADP + Phosphate + H+ | cytosol | 6.3.2.2 | lcv:FBA2_05460 | -

Subsystem: Glutathione metabolism